One subsystem of iAB965_mfa_version (AJBones/PhD-Models), a genome-scale metabolic model of an organism or community that the file does not name: 3 reactions and 2 genes.

1. Formate:tetrahydrofolate ligase (ADP-forming)
   ATP + Formate + 5,6,7,8-Tetrahydrofolate <-> 10-Formyltetrahydrofolate + ADP + Phosphate  (cytoplasm)
   Genes: gp_Cbei___ZERO____ONE____ZERO____ONE__

2. 5,10-Methenyltetrahydrofolate 5-hydrolase(decyclizing), EC 1.5.1.15, 3.5.4.9
   H2O + 5,10-Methenyltetrahydrofolate <-> 10-Formyltetrahydrofolate + H+  (cytoplasm)
   Genes: gp_Cbei___ONE____SEVEN____ZERO____TWO__ or gp_Cbei___ZERO____ONE____ZERO____ONE__

3. 5,10-methylenetetrahydrofolate:NADP+ oxidoreductase, EC 1.5.1.5
   5,10-Methenyltetrahydrofolate + NADPH -> 5,10-Methylenetetrahydrofolate + NADP+  (cytoplasm)
   Genes: gp_Cbei___ONE____SEVEN____ZERO____TWO__

Subsystem: Glyoxylate and dicarboxylate metabolism /// One carbon pool by folate